A KEGG organism pathway
Organism: Limosilactobacillus portuensis (Prokaryotes > Bacteria > Bacilli > Limosilactobacillus)
Derived from the reference map by orthology, which does not show that the pathway is active here.

Reactions:
  L-Aspartate => 4-Phospho-L-aspartate. ATP + L-Aspartate <=> ADP + 4-Phospho-L-aspartate (R00480, EC 2.7.2.4). Catalysed by aspartate kinase: PRK60_04890.
  4-Phospho-L-aspartate => L-Aspartate 4-semialdehyde. L-Aspartate 4-semialdehyde + Orthophosphate + NADP+ <=> 4-Phospho-L-aspartate + NADPH + H+ (R02291, EC 1.2.1.11). Catalysed by aspartate-semialdehyde dehydrogenase: asd (PRK60_04850).
  2-Oxoglutarate => Succinyl-CoA. 2-Oxoglutarate + CoA + NAD+ <=> Succinyl-CoA + CO2 + NADH + H+ (R08549, EC 1.2.1.105). Catalysed by dihydrolipoyl dehydrogenase: lpdA (PRK60_05520).
  2-Oxoadipate => Glutaryl-CoA. 2-Oxoadipate + CoA + NAD+ <=> Glutaryl-CoA + CO2 + NADH + H+ (R01933, EC 1.2.1.-). Catalysed by dihydrolipoyl dehydrogenase: lpdA.
  2-Oxoadipate <=> L-2-Aminoadipate. L-2-Aminoadipate + 2-Oxoglutarate <=> 2-Oxoadipate + L-Glutamate (R01939, EC 2.6.1.39). Catalysed by 2-aminoadipate transaminase: PRK60_04315.
  Pyruvate => Acetyl-CoA. Pyruvate + CoA + NAD+ <=> Acetyl-CoA + CO2 + NADH + H+ (R00209, EC 1.2.1.104). Catalysed by pyruvate dehydrogenase E1 component subunit alpha: pdhA (PRK60_05535); pyruvate dehydrogenase E1 component subunit beta: PRK60_05530; dihydrolipoyl dehydrogenase: lpdA; pyruvate dehydrogenase E2 component (dihydrolipoyllysine-residue acetyltransferase): PRK60_05525.
  3-Methyl-2-oxobutanoic acid => 2-Methylpropanoyl-CoA. 3-Methyl-2-oxobutanoic acid + CoA + NAD+ <=> 2-Methylpropanoyl-CoA + CO2 + NADH + H+ (R01210, EC 1.2.1.25). Catalysed by dihydrolipoyl dehydrogenase: lpdA.
  (S)-3-Methyl-2-oxopentanoic acid => (S)-2-Methylbutanoyl-CoA. (S)-3-Methyl-2-oxopentanoic acid + CoA + NAD+ <=> (S)-2-Methylbutanoyl-CoA + CO2 + NADH + H+ (R03171, EC 1.2.1.25). Catalysed by dihydrolipoyl dehydrogenase: lpdA.
  4-Methyl-2-oxopentanoate => 3-Methylbutanoyl-CoA. 4-Methyl-2-oxopentanoate + CoA + NAD+ <=> 3-Methylbutanoyl-CoA + CO2 + NADH + H+ (R01651, EC 1.2.1.25). Catalysed by dihydrolipoyl dehydrogenase: lpdA.
  L-Alanine <=> Pyruvate. L-Alanine + Glyoxylate <=> Pyruvate + Glycine (R00369, EC 2.6.1.-). Catalysed by 2-aminoadipate transaminase: PRK60_04315.

The pathway described above: 2-Oxocarboxylic acid metabolism - Limosilactobacillus portuensis
KEGG pathway lpor01210
Class: Pathway map

2-Oxocarboxylic acids, also called 2-oxo acids and alpha-keto acids, are the most elementary set of metabolites that includes pyruvate (2-oxopropanoate), 2-oxobutanoate, oxaloacetate (2-oxosuccinate) and 2-oxoglutarate. This diagram illustrates the architecture of chain extension and modification reaction modules for 2-oxocarboxylic acids. The chain extension module RM001 is a tricarboxylic pathway where acetyl-CoA derived carbon is used to extend the chain length by one. The chain modification modules RM002 (including RM032) and RM033, together with a reductive amination step (RC00006 or RC00036), generate basic and branched-chain amino acids, respectively. The modification module RM030 is used in the biosynthesis of glucosinolates, a class of plant secondary metabolites, for conversion to oxime followed by addition of thio-glucose moiety. Furthermore, the chain extension from 2-oxoadipate to 2-oxosuberate is followed by coenzyme B biosynthesis in methonogenic archaea.

Modules complete in this genome:
  Pyruvate oxidation, pyruvate => acetyl-CoA (M00307)
